CO2 fixation in Chlamydomonas reinhardtii
Subsystem of iCre1355_hetero (pramotec/GSMN_chlamy), a genome-scale metabolic model of Chlamydomonas reinhardtii. It holds 11 reactions and 20 genes.

reaction | equation | compartment | EC | gene rule | PMID
acetyl-CoA synthetase | Acetate + ATP + CoA => Acetyl-CoA + AMP + Diphosphate | cytosol | 6.2.1.1 | Cre01.g071662.t1.1 | -
pyruvate synthase | CoA + 2 Oxidized ferredoxin + Pyruvate + 3 H+ => Acetyl-CoA + CO2 + 2 Reduced ferredoxin | chloroplast | 1.2.7.1, 1.2.7.11 | (Cre02.g095137.t1.1 or Cre02.g095137.t2.1) and (Cre16.g658400.t1.2 or Cre17.g700950.t1.2 or Cre03.g183850.t1.2 or Cre06.g306350.t1.2 or (Cre07.g334800.t1.2 or Cre07.g334800.t2.1)) | -
malate dehydrogenase, flagellar | H+ + NADH + Oxaloacetate <=> L-Malate + NAD+ | flagellum | 1.1.1.299, 1.1.1.37 | Cre12.g483950.t1.2 | -
malate dehydrogenase, chloroplast | H+ + NADH + Oxaloacetate <=> L-Malate + NAD+ | chloroplast | 1.1.1.299, 1.1.1.37 | Cre03.g194850.t1.2 or Cre09.g410700.t1.2 | -
malate dehydrogenase, mitochondrial | H+ + NADH + Oxaloacetate <=> L-Malate + NAD+ | mitochondria | 1.1.1.299, 1.1.1.37 | Cre02.g145800.t1.2 | -
fumarate hydratase | Fumarate + H2O <=> L-Malate | mitochondria | 4.2.1.2 | Cre01.g020223.t1.1 or Cre06.g254400.t1.1 | -
malate dehydrogenase (NAD) | H+ + NADH + Oxaloacetate <=> L-Malate + NAD+ | glyoxysome | - | Cre10.g423250.t1.2 | -
Aconitate hydratase, mitochondrial | Citrate <=> Isocitrate | mitochondria | 4.2.1.3 | Cre01.g042750.t1.2 | -
isocitrate dehydrogenase (NADP) | Isocitrate + NADP+ <=> 2-Oxoglutarate + CO2 + NADPH | cytosol | - | Cre04.g214500.t1.1 | -
Isocitrate dehydrogenase (NADP+), reversible | Isocitrate + NADP+ <=> 2-Oxoglutarate + CO2 + NADPH | chloroplast | 1.1.1.42 | - | -
succinyl-CoA ligase (ADP-forming) | ATP + CoA + Succinate + H+ <=> ADP + Phosphate + Succinyl-CoA | mitochondria | 6.2.1.5 | Cre17.g703700.t1.1 and Cre03.g193850.t1.2 | -